1321820.5 (emmamglass/ProbioticsAndWomensHealth): Pentose and glucuronate interconversions
Organism: Gemella bergeri ATCC 700627
4 reactions and 4 genes.
The model file names no subsystems; reactions are grouped by the subsystem or pathway that their identifiers have in BiGG, VMH, KEGG or MetaCyc, so a group may be only a fragment of its pathway.
Identifiers like got:AXE85_01090 are KEGG genes, often of other species, which seem to stand in for this genome's matching genes.

reaction | equation | compartment | EC | gene rule | PMID
CTP:D-ribitol-5-phosphate cytidylyltransferase | Ribitol 5-phosphate + CTP <=> CDP-ribitol + PPi | cytosol | 2.7.7.40 | got:AXE85_01090 | -
GALU | UTP + Glucose-1-phosphate <=> PPi + UDP-glucose | cytosol | 2.7.7.9 | got:AXE85_08115 | -
D-Ribitol-5-phosphate:NADP+ 2-oxidoreductase | NADP + Ribitol 5-phosphate <=> NADPH + H+ + D-Ribulose5-phosphate | cytosol | 1.1.1.137, 1.1.1.405 | got:AXE85_01085 | -
2,5-dioxopentanoate:NADP+ 5-oxidoreductase | 2,5-Dioxopentanoate + H2O + NADP <=> NADPH + 2-Oxoglutarate + 2 H+ | cytosol | 1.2.1.26, 1.2.1.3 | got:AXE85_04955 | -

Genes: got:AXE85_01090, got:AXE85_08115, got:AXE85_01085, got:AXE85_04955